Gut microbiome atlas model msp_0396: Fatty acid elongation
Organism: Adlercreutzia equolifaciens (metagenomic species pangenome msp_0396)
8 reactions.
The model file names no subsystems; reactions are grouped by the subsystem or pathway that their identifiers have in BiGG, VMH, KEGG or MetaCyc, so a group may be only a fragment of its pathway.

reaction | equation | compartment | EC | gene rule | PMID
Acetyl-CoA:acetyl-CoA C-acetyltransferase | CoA + 3-Oxohexanoyl-CoA -> Acetyl-CoA + Butyryl-CoA | cytosol | 2.3.1.9, 2.3.1.16 | - | -
(S)-3-Hydroxydodecanoyl-CoA hydro-lyase | (S)-3-Hydroxydodecanoyl-CoA <-> H2O + (2E)-Dodecenoyl-CoA | cytosol | 4.2.1.17, 4.2.1.74 | - | -
(S)-3-Hydroxyhexadecanoyl-CoA hydro-lyase | (S)-3-Hydroxyhexadecanoyl-CoA <-> H2O + (2E)-Hexadecenoyl-CoA | cytosol | 4.2.1.17, 4.2.1.74 | - | -
(S)-3-Hydroxytetradecanoyl-CoA hydro-lyase | (S)-3-Hydroxytetradecanoyl-CoA <-> H2O + (2E)-Tetradecenoyl-CoA | cytosol | 4.2.1.17, 4.2.1.74 | - | -
(S)-Hydroxydecanoyl-CoA hydro-lyase | (S)-Hydroxydecanoyl-CoA <-> H2O + (2E)-Decenoyl-CoA | cytosol | 4.2.1.17, 4.2.1.74 | - | -
(S)-Hydroxyoctanoyl-CoA hydro-lyase | (S)-Hydroxyoctanoyl-CoA <-> H2O + (2E)-Octenoyl-CoA | cytosol | 4.2.1.17, 4.2.1.74 | - | -
(S)-Hydroxyhexanoyl-CoA hydro-lyase | (S)-Hydroxyhexanoyl-CoA <-> H2O + (2E)-Hexenoyl-CoA | cytosol | 4.2.1.17, 4.2.1.74 | - | -
(3R)-3-Hydroxyacyl-CoA:NADP+ oxidoreductase | NADPH + H+ + 3-Oxoacyl-CoA -> NADP + (R)-3-Hydroxyacyl-CoA | cytosol | 1.1.1.36 | - | -